Metabolic pathways - Enterobacter hormaechei subsp. hoffmannii ECR091 (part 7 of 9)
KEGG pathway eclc01100
Organism: Enterobacter hormaechei subsp. hoffmannii ECR091 (Prokaryotes > Bacteria > Enterobacteria > Enterobacter)
The steps and any description are KEGG's general ones. This genome's genes are matched to them by orthology.

## Further reactions
  2-Methylprop-2-enoyl-CoA <=> (S)-3-Hydroxyisobutyryl-CoA. 2-Methylprop-2-enoyl-CoA + H2O <=> (S)-3-Hydroxyisobutyryl-CoA (R04224, EC 4.2.1.17). Catalysed by enoyl-CoA hydratase: ECR091_10060; 3-hydroxyacyl-CoA dehydrogenase / enoyl-CoA hydratase / 3-hydroxybutyryl-CoA epimerase: fadJ; 3-hydroxyacyl-CoA dehydrogenase / enoyl-CoA hydratase / 3-hydroxybutyryl-CoA epimerase / enoyl-CoA isomerase: fadB.
  D-Phenylalanine <=> Phenylpyruvate. D-Phenylalanine + H2O + Quinone <=> Phenylpyruvate + Ammonia + Hydroquinone (R01374, EC 1.4.5.1). Catalysed by D-amino-acid dehydrogenase: ECR091_12590.
  2-Phenylacetamide <=> Phenylacetic acid. 2-Phenylacetamide + H2O <=> Phenylacetic acid + Ammonia (R02540, EC 3.5.1.4). Catalysed by amidase: ECR091_13295.
  Phenylacetic acid <=> Phenylacetaldehyde. Phenylacetaldehyde + NAD+ + H2O <=> Phenylacetic acid + NADH + H+ (R02536, EC 1.2.1.39). Catalysed by phenylacetaldehyde dehydrogenase: ECR091_10010.
  L-Phenylalanine <=> N-Acetyl-L-phenylalanine. Acetyl-CoA + L-Phenylalanine <=> CoA + N-Acetyl-L-phenylalanine (R00693, EC 2.3.1.53). Catalysed by L-phenylalanine/L-methionine N-acetyltransferase: ECR091_20525.
  L-Phenylalanine <=> 2-Phenylacetamide. L-Phenylalanine + Oxygen <=> 2-Phenylacetamide + CO2 (R00698, EC 1.11.1.21). Catalysed by catalase-peroxidase: ECR091_21430.
  4-Hydroxyphenylacetaldehyde <=> 4-Hydroxyphenylacetate. 4-Hydroxyphenylacetaldehyde + NAD+ + H2O <=> 4-Hydroxyphenylacetate + NADH + H+ (R02695, EC 1.2.1.39). Catalysed by phenylacetaldehyde dehydrogenase: ECR091_10010.
  4-Hydroxyphenylacetate <=> 3,4-Dihydroxyphenylacetate. 4-Hydroxyphenylacetate + Oxygen + NADH + H+ <=> 3,4-Dihydroxyphenylacetate + NAD+ + H2O (R02698, EC 1.14.14.9). Catalysed by 4-hydroxyphenylacetate 3-monooxygenase: ECR091_03005; flavin reductase (NADH): hpaC.
  Mandelonitrile <=> Prunasin. Prunasin + H2O <=> Mandelonitrile + D-Glucose (R02558, EC 3.2.1.21). Catalysed by beta-glucosidase: ECR091_14465.
  Prunasin <=> Amygdalin. Prunasin + D-Glucose <=> Amygdalin + H2O (R02985, EC 3.2.1.21). Catalysed by beta-glucosidase: ECR091_14465.
  Quercetin <=> Isoquercitrin. Isoquercitrin + H2O <=> Quercetin + beta-D-Glucose (R13065, EC 3.2.1.21). Catalysed by beta-glucosidase: ECR091_14465.
  4-Coumaryl alcohol <=> p-Hydroxyphenyl lignin (R04007, EC 1.11.1.21). Catalysed by catalase-peroxidase: ECR091_21430.
  Coniferyl alcohol <=> Guaiacyl lignin (R02596, EC 1.11.1.21). Catalysed by catalase-peroxidase: ECR091_21430.
  Sinapyl alcohol <=> Syringyl lignin (R03919, EC 1.11.1.21). Catalysed by catalase-peroxidase: ECR091_21430.
  Itaconate <=> Itaconyl-CoA. ATP + Itaconate + CoA <=> ADP + Orthophosphate + Itaconyl-CoA (R02404, EC 6.2.1.5). Catalysed by succinyl-CoA synthetase alpha subunit: ECR091_06395; succinyl-CoA synthetase beta subunit: sucC.
  Glycerone phosphate <=> Methylglyoxal. Glycerone phosphate <=> Methylglyoxal + Orthophosphate (R01016, EC 4.2.3.3). Catalysed by methylglyoxal synthase: mgsA (ECR091_07690).
  D-Ribulose 5-phosphate <=> D-Ribulose. ATP + D-Ribulose <=> ADP + D-Ribulose 5-phosphate (R01526, EC 2.7.1.16, 2.7.1.47). Catalysed by L-ribulokinase: ECR091_03510; D-ribulokinase: ECR091_04920.
  GTP <=> GMP. GTP + H2O <=> GMP + Diphosphate (R00426, EC 3.6.1.9). Catalysed by nucleoside triphosphate diphosphatase: mazG.
  GTP <=> Guanosine 3'-diphosphate 5'-triphosphate. ATP + GTP <=> AMP + Guanosine 3'-diphosphate 5'-triphosphate (R00429, EC 2.7.6.5). Catalysed by GTP pyrophosphokinase: relA (ECR091_17060); GTP diphosphokinase / guanosine-3',5'-bis(diphosphate) 3'-diphosphatase: ECR091_00750.
  Guanosine 3'-diphosphate 5'-triphosphate <=> Guanosine 3',5'-bis(diphosphate). Guanosine 3'-diphosphate 5'-triphosphate + H2O <=> Guanosine 3',5'-bis(diphosphate) + Orthophosphate (R03409, EC 3.6.1.11, 3.6.1.40). Catalysed by exopolyphosphatase / guanosine-5'-triphosphate,3'-diphosphate pyrophosphatase: ECR091_00970, ECR091_15665.
  Guanosine 3',5'-bis(diphosphate) <=> GDP. Guanosine 3',5'-bis(diphosphate) + H2O <=> GDP + Diphosphate (R00336, EC 3.1.7.2). Catalysed by GTP diphosphokinase / guanosine-3',5'-bis(diphosphate) 3'-diphosphatase: ECR091_00750.
  GDP <=> GTP. GTP + Pyruvate <=> GDP + Phosphoenolpyruvate (R00430, EC 2.7.1.40). Catalysed by pyruvate kinase: ECR091_09090, ECR091_12910.
  GTP <=> 3',5'-Cyclic GMP. GTP <=> 3',5'-Cyclic GMP + Diphosphate (R00434, EC 4.6.1.1). Catalysed by adenylate cyclase, class 1: cyaA (ECR091_01085).
  GMP <=> Guanosine. ATP + Guanosine <=> ADP + GMP (R01228, EC 2.7.1.73). Catalysed by inosine kinase: ECR091_05240.
  Guanine <=> GMP. GMP + Diphosphate <=> Guanine + 5-Phospho-alpha-D-ribose 1-diphosphate (R01229, EC 2.4.2.22, 2.4.2.8). Catalysed by hypoxanthine phosphoribosyltransferase: ECR091_03825; xanthine phosphoribosyltransferase: ECR091_04380.
  Xanthine <=> Xanthosine 5'-phosphate. Xanthosine 5'-phosphate + Diphosphate <=> Xanthine + 5-Phospho-alpha-D-ribose 1-diphosphate (R02142, EC 2.4.2.22, 2.4.2.8). Catalysed by hypoxanthine phosphoribosyltransferase: ECR091_03825; xanthine phosphoribosyltransferase: ECR091_04380.
  Xanthosine 5'-phosphate <=> Xanthosine. Xanthosine 5'-phosphate + H2O <=> Xanthosine + Orthophosphate (R02719, EC 3.1.3.5). Catalysed by 5'-nucleotidase: ECR091_06210; 5'/3'-nucleotidase: surE; 5'-nucleotidase / UDP-sugar diphosphatase: ushA.
  Xanthosine <=> Xanthine. Xanthosine + Orthophosphate <=> Xanthine + alpha-D-Ribose 1-phosphate (R02297, EC 2.4.2.1). Catalysed by purine-nucleoside phosphorylase: deoD; purine/pyrimidine-nucleoside phosphorylase: ECR091_04730.
  dGTP <=> dGMP. dGTP + H2O <=> dGMP + Diphosphate (R01855, EC 3.6.1.-). Catalysed by XTP/dITP diphosphohydrolase: ECR091_18020.
  dGTP <=> Deoxyguanosine. dGTP + H2O <=> Deoxyguanosine + Triphosphate (R01856, EC 3.1.5.1). Catalysed by dGTPase: dgt (ECR091_03995).
  Deoxyguanosine <=> dGMP. dGMP + H2O <=> Deoxyguanosine + Orthophosphate (R01968, EC 3.1.3.5, 3.1.3.89). Catalysed by 5'-nucleotidase: ECR091_06210; 5'/3'-nucleotidase: surE; 5'-deoxynucleotidase: ECR091_15000; 5'-nucleotidase / UDP-sugar diphosphatase: ushA.
  Deoxyguanosine <=> Guanine. Deoxyguanosine + Orthophosphate <=> Guanine + 2-Deoxy-D-ribose 1-phosphate (R01969, EC 2.4.2.1). Catalysed by purine-nucleoside phosphorylase: deoD.
  GTP <=> dGTP. GTP + Formate <=> dGTP + CO2 + H2O (R11633, EC 1.1.98.6). Catalysed by ribonucleoside-triphosphate reductase (formate): ECR091_02605.
  Dihydrofolate <=> Folate. Dihydrofolate + NAD+ <=> Folate + NADH + H+ (R02235, EC 1.5.1.3). Catalysed by dihydrofolate reductase: folA; dihydrofolate reductase (trimethoprim resistance protein): ECR091_23360.
  Folate <=> Tetrahydrofolate. Tetrahydrofolate + 2 NAD+ <=> Folate + 2 NADH + 2 H+ (R00937, EC 1.5.1.3). Catalysed by dihydrofolate reductase: folA; dihydrofolate reductase (trimethoprim resistance protein): ECR091_23360.
  Tetrahydrofolate <=> 10-Formyltetrahydrofolate. 10-Formyltetrahydrofolate + H2O <=> Formate + Tetrahydrofolate (R00944, EC 3.5.1.10). Catalysed by formyltetrahydrofolate deformylase: ECR091_11940.
  Folinic acid <=> 5,10-Methenyltetrahydrofolate. ATP + Folinic acid + H+ <=> ADP + Orthophosphate + 5,10-Methenyltetrahydrofolate (R02301, EC 6.3.3.2). Catalysed by 5-formyltetrahydrofolate cyclo-ligase: ECR091_17790.
  Tetrahydrofolate <=> 10-Formyltetrahydrofolate. L-Methionyl-tRNA + 10-Formyltetrahydrofolate <=> Tetrahydrofolate + N-Formylmethionyl-tRNA (R03940, EC 2.1.2.9). Catalysed by methionyl-tRNA formyltransferase: fmt (ECR091_19880).
  Tetrahydrofolate <=> 5,10-Methenyltetrahydrofolate. 5'-Phosphoribosylglycinamide + 5,10-Methenyltetrahydrofolate + H2O <=> 5'-Phosphoribosyl-N-formylglycinamide + Tetrahydrofolate (R04326, EC 2.1.2.2). Catalysed by phosphoribosylglycinamide formyltransferase 1: purN.
  Folate <=> Tetrahydrofolate. Tetrahydrofolate + 2 NADP+ <=> Folate + 2 NADPH + 2 H+ (R00940, EC 1.5.1.3). Catalysed by dihydrofolate reductase: folA; dihydrofolate reductase (trimethoprim resistance protein): ECR091_23360.
  Dihydrofolate <=> Folate. Dihydrofolate + NADP+ <=> Folate + NADPH + H+ (R02236, EC 1.5.1.3). Catalysed by dihydrofolate reductase: folA; dihydrofolate reductase (trimethoprim resistance protein): ECR091_23360.
  Thiosulfate <=> Sulfite. Thiosulfate + Cyanide ion <=> Sulfite + Thiocyanate (R01931, EC 2.8.1.1). Catalysed by thiosulfate/3-mercaptopyruvate sulfurtransferase: sseA; thiosulfate sulfurtransferase: glpE (ECR091_20455).
  P1,P4-Bis(5'-adenosyl)tetraphosphate <=> ADP. P1,P4-Bis(5'-adenosyl)tetraphosphate + H2O <=> 2 ADP (R00125, EC 3.6.1.41). Catalysed by bis(5'-nucleosyl)-tetraphosphatase (symmetrical): apaH (ECR091_03450).
  AMP <=> Adenine. AMP + H2O <=> Adenine + D-Ribose 5-phosphate (R00182, EC 3.2.2.4). Catalysed by AMP nucleosidase: ECR091_13830; pyrimidine/purine-5'-nucleotide nucleosidase: ECR091_17130.
  Adenosine <=> Adenine. Adenosine + Orthophosphate <=> Adenine + alpha-D-Ribose 1-phosphate (R01561, EC 2.4.2.1). Catalysed by purine-nucleoside phosphorylase: deoD; purine-nucleoside/S-methyl-5'-thioadenosine phosphorylase / adenosine deaminase: ECR091_16210; purine/pyrimidine-nucleoside phosphorylase: ECR091_04730.
  AMP <=> Adenine. AMP + Diphosphate <=> Adenine + 5-Phospho-alpha-D-ribose 1-diphosphate (R00190, EC 2.4.2.7). Catalysed by adenine phosphoribosyltransferase: ECR091_05205.
  ATP <=> AMP. ATP + H2O <=> AMP + Diphosphate (R00087, EC 3.6.1.9). Catalysed by nucleoside triphosphate diphosphatase: mazG.
  ATP <=> 3',5'-Cyclic AMP. ATP <=> 3',5'-Cyclic AMP + Diphosphate (R00089, EC 4.6.1.1). Catalysed by adenylate cyclase, class 1: cyaA.
  3',5'-Cyclic AMP <=> AMP. 3',5'-Cyclic AMP + H2O <=> AMP (R00191, EC 3.1.4.53). Catalysed by 3',5'-cyclic-AMP phosphodiesterase: ECR091_18570.
  dATP <=> dADP. dATP + Pyruvate <=> dADP + Phosphoenolpyruvate (R01138, EC 2.7.1.40). Catalysed by pyruvate kinase: ECR091_09090, ECR091_12910.
  dADP <=> dAMP. ATP + dAMP <=> ADP + dADP (R01547, EC 2.7.4.3). Catalysed by adenylate kinase: adk.
  dAMP <=> Deoxyadenosine. dAMP + H2O <=> Deoxyadenosine + Orthophosphate (R02088, EC 3.1.3.5, 3.1.3.89). Catalysed by 5'-nucleotidase: ECR091_06210; 5'/3'-nucleotidase: surE; 5'-deoxynucleotidase: ECR091_15000; 5'-nucleotidase / UDP-sugar diphosphatase: ushA.
  Deoxyadenosine <=> Deoxyinosine. Deoxyadenosine + H2O <=> Deoxyinosine + Ammonia (R02556, EC 3.5.4.4). Catalysed by adenosine deaminase: ECR091_09495.
  Deoxyadenosine <=> Adenine. Deoxyadenosine + Orthophosphate <=> Adenine + 2-Deoxy-D-ribose 1-phosphate (R02557, EC 2.4.2.1). Catalysed by purine-nucleoside phosphorylase: deoD.
  ATP <=> dATP. ATP + Formate <=> dATP + CO2 + H2O (R11634, EC 1.1.98.6). Catalysed by ribonucleoside-triphosphate reductase (formate): ECR091_02605.
  Methanesulfonic acid <=> Sulfite. Methanesulfonic acid + Reduced FMN + Oxygen <=> FMN + Sulfite + H2O + Formaldehyde (R10206, EC 1.14.14.34, 1.14.14.5). Catalysed by FMN reductase: ECR091_07600; alkanesulfonate monooxygenase: ECR091_07590.
  Dimethyl sulfide <=> Dimethyl sulfoxide. Dimethyl sulfide + Menaquinone + H2O <=> Dimethyl sulfoxide + Menaquinol (R09501, EC 1.8.5.3). Catalysed by anaerobic dimethyl sulfoxide reductase subunit A: ECR091_07405; anaerobic dimethyl sulfoxide reductase subunit B: ECR091_07410, ECR091_09810; anaerobic dimethyl sulfoxide reductase subunit C: ECR091_07415.
  L-Methionine <=> L-Methionine S-oxide. L-Methionine + Thioredoxin disulfide + H2O <=> L-Methionine S-oxide + Thioredoxin (R02025, EC 1.8.4.14). Catalysed by L-methionine (R)-S-oxide reductase: ECR091_12785.
  Cob(I)yrinate a,c diamide <=> Adenosyl cobyrinate a,c diamide. Cob(I)yrinate a,c diamide + ATP <=> Adenosyl cobyrinate a,c diamide + Triphosphate (R05220, EC 2.5.1.17). Catalysed by cob(I)alamin adenosyltransferase: ECR091_11680.
  1-(5'-Phosphoribosyl)-5-amino-4-imidazolecarboxamide <=> 5-Amino-4-imidazolecarboxyamide. 1-(5'-Phosphoribosyl)-5-amino-4-imidazolecarboxamide + Diphosphate <=> 5-Amino-4-imidazolecarboxyamide + 5-Phospho-alpha-D-ribose 1-diphosphate (R04378, EC 2.4.2.7). Catalysed by adenine phosphoribosyltransferase: ECR091_05205.
  IMP <=> Inosine. ATP + Inosine <=> ADP + IMP (R01131, EC 2.7.1.73). Catalysed by inosine kinase: ECR091_05240.
  Hypoxanthine <=> Deoxyinosine. Deoxyinosine + Orthophosphate <=> Hypoxanthine + 2-Deoxy-D-ribose 1-phosphate (R02748, EC 2.4.2.1). Catalysed by purine-nucleoside phosphorylase: deoD.
  IMP <=> Hypoxanthine. IMP + Diphosphate <=> Hypoxanthine + 5-Phospho-alpha-D-ribose 1-diphosphate (R01132, EC 2.4.2.8). Catalysed by hypoxanthine phosphoribosyltransferase: ECR091_03825.
  IMP <=> GMP. IMP + Ammonia + NADP+ <=> GMP + NADPH + H+ (R01134, EC 1.7.1.7). Catalysed by GMP reductase: ECR091_03710.
  Dimethylallyl diphosphate <=> tRNA containing 6-isopentenyladenosine. Dimethylallyl diphosphate + tRNA adenine <=> Diphosphate + tRNA containing 6-isopentenyladenosine (R01122, EC 2.5.1.75). Catalysed by tRNA dimethylallyltransferase: miaA (ECR091_02250).
  3-Methyl-2-oxobutanoic acid <=> L-Valine. L-Valine + Pyruvate <=> 3-Methyl-2-oxobutanoic acid + L-Alanine (R01215, EC 2.6.1.66). Catalysed by valine--pyruvate aminotransferase: avtA (ECR091_21110); alanine-synthesizing transaminase: ECR091_14995.
  2-Oxobutanoate <=> Propanoyl-CoA. 2-Oxobutanoate + CoA <=> Propanoyl-CoA + Formate (R06987, EC 2.3.1.54). Catalysed by formate C-acetyltransferase: ECR091_07435, ECR091_19050.
  alpha-D-Glucose <=> D-Fructose (R00878, EC 5.3.1.5). Catalysed by xylose isomerase: ECR091_21075.
  D-Fructose <=> D-Fructose 6-phosphate. ATP + D-Fructose <=> ADP + D-Fructose 6-phosphate (R00760, EC 2.7.1.4). Catalysed by fructokinase: ECR091_04740, ECR091_10815.
  D-Fructose 1-phosphate <=> Glycerone phosphate. D-Fructose 1-phosphate <=> Glycerone phosphate + D-Glyceraldehyde (R02568, EC 4.1.2.13). Catalysed by fructose-bisphosphate aldolase, class II: ECR091_01875, ECR091_17825; fructose-bisphosphate aldolase, class I: ECR091_14220.
  D-Fructose 1-phosphate <=> D-Fructose 1,6-bisphosphate. ATP + D-Fructose 1-phosphate <=> ADP + D-Fructose 1,6-bisphosphate (R13203, EC 2.7.1.56). Catalysed by 1-phosphofructokinase: fruK (ECR091_14605).
  D-Mannose <=> D-Mannose 6-phosphate. Protein N(pi)-phospho-L-histidine + D-Mannose <=> Protein histidine + D-Mannose 6-phosphate (R02630, EC 2.7.1.191). Catalysed by mannose PTS system EIIAB component: ECR091_12705; mannose PTS system EIIC component: ECR091_12710; mannose PTS system EIID component: ECR091_12715.
  D-Fructose <=> D-Fructose 1-phosphate. Protein N(pi)-phospho-L-histidine + D-Fructose <=> Protein histidine + D-Fructose 1-phosphate (R03232, EC 2.7.1.202). Catalysed by fructose PTS system EIIBC or EIIC component: ECR091_14600.
  alpha-D-Glucose <=> beta-D-Glucose (R01602, EC 5.1.3.3). Catalysed by aldose 1-epimerase: galM.
  beta-D-Glucose <=> beta-D-Glucose 6-phosphate. ATP + beta-D-Glucose <=> ADP + beta-D-Glucose 6-phosphate (R01600, EC 2.7.1.2). Catalysed by glucokinase: glk.
  alpha-D-Glucose 6-phosphate <=> alpha-D-Glucose. Protein N(pi)-phospho-L-histidine + D-Glucose <=> Protein histidine + alpha-D-Glucose 6-phosphate (R02738, EC 2.7.1.199). Catalysed by sugar PTS system EIIA component: ECR091_15425; glucose PTS system EIICB or EIICBA component: ECR091_08260; maltose/glucose PTS system EIICB component: ECR091_09505, ECR091_15830, ECR091_17035, ECR091_19140; glucose PTS system EIICBA or EIICB component: ECR091_05375.
  CTP <=> CMP. CTP + H2O <=> CMP + Diphosphate (R00515, EC 3.6.1.65, 3.6.1.9, 3.6.1.-). Catalysed by nucleoside triphosphate diphosphatase: mazG; nucleoside triphosphate pyrophosphatase: ECR091_19690; (d)CTP diphosphatase: ECR091_08620.
  CMP <=> Cytosine. CMP + H2O <=> Cytosine + D-Ribose 5-phosphate (R00510, EC 3.2.2.10). Catalysed by pyrimidine/purine-5'-nucleotide nucleosidase: ECR091_17130.
  CMP <=> Cytidine. CMP + H2O <=> Cytidine + Orthophosphate (R00511, EC 3.1.3.5, 3.1.3.-). Catalysed by 5'-nucleotidase: ECR091_06210; 5'/3'-nucleotidase: surE; pyrimidine 5'-nucleotidase: ECR091_03170; 5'-nucleotidase / UDP-sugar diphosphatase: ushA.
  Cytidine <=> Uridine. Cytidine + H2O <=> Uridine + Ammonia (R01878, EC 3.5.4.5). Catalysed by cytidine deaminase: ECR091_14525.
  Uridine <=> Uracil. Uridine + H2O <=> Uracil + D-Ribose (R01080, EC 3.2.2.3, 3.2.2.8). Catalysed by pyrimidine-specific ribonucleoside hydrolase: rihA (ECR091_06110).
  Uracil <=> Cytosine. Cytosine + H2O <=> Uracil + Ammonia (R00974, EC 3.5.4.1). Catalysed by cytosine/creatinine deaminase: ECR091_19555.
  Cytidine <=> Cytosine. Cytidine + H2O <=> Cytosine + D-Ribose (R02137, EC 3.2.2.8). Catalysed by pyrimidine-specific ribonucleoside hydrolase: rihA.
  Cytidine <=> Cytosine. Cytidine + Orthophosphate <=> Cytosine + alpha-D-Ribose 1-phosphate (R02296, EC 2.4.2.2). Catalysed by purine/pyrimidine-nucleoside phosphorylase: ECR091_04730.
  CMP <=> Cytidine. ATP + Cytidine <=> ADP + CMP (R00513, EC 2.7.1.48). Catalysed by uridine kinase: ECR091_14150.
  CMP <=> Cytidine. UTP + Cytidine <=> UDP + CMP (R00516). Catalysed by uridine kinase: ECR091_14150.
  CMP <=> Cytidine. GTP + Cytidine <=> GDP + CMP (R00517, EC 2.7.1.48). Catalysed by uridine kinase: ECR091_14150.
  CMP <=> Cytidine. dATP + Cytidine <=> dADP + CMP (R01548). Catalysed by uridine kinase: ECR091_14150.
  CMP <=> Cytidine. dGTP + Cytidine <=> dGDP + CMP (R02091). Catalysed by uridine kinase: ECR091_14150.
  CMP <=> Cytidine. dCTP + Cytidine <=> dCDP + CMP (R02371). Catalysed by uridine kinase: ECR091_14150.
  CMP <=> Cytidine. dUTP + Cytidine <=> dUDP + CMP (R02372). Catalysed by uridine kinase: ECR091_14150.
  CDP <=> CMP. ATP + CMP <=> ADP + CDP (R00512, EC 2.7.4.25). Catalysed by CMP/dCMP kinase: cmk (ECR091_07465).
  dCTP <=> dCMP. dCTP + H2O <=> dCMP + Diphosphate (R01668, EC 3.6.1.65). Catalysed by (d)CTP diphosphatase: ECR091_08620.
  dCTP <=> dUTP. dCTP + H2O <=> dUTP + Ammonia (R02325, EC 3.5.4.13). Catalysed by dCTP deaminase: ECR091_14145.
  dUDP <=> dUMP. ATP + dUMP <=> ADP + dUDP (R02098, EC 2.7.4.9). Catalysed by dTMP kinase: ECR091_08245.
  dUTP <=> UTP. UTP + Formate <=> dUTP + CO2 + H2O (R11635, EC 1.1.98.6). Catalysed by ribonucleoside-triphosphate reductase (formate): ECR091_02605.
  CTP <=> dCTP. CTP + Formate <=> dCTP + CO2 + H2O (R11636, EC 1.1.98.6). Catalysed by ribonucleoside-triphosphate reductase (formate): ECR091_02605.
  Cadaverine <=> 5-Aminopentanal. Cadaverine + H2O + Oxygen <=> 5-Aminopentanal + Ammonia + Hydrogen peroxide (R06740, EC 1.4.3.21). Catalysed by primary-amine oxidase: tynA (ECR091_10025).
  L-Serine <=> D-Serine (R00589, EC 5.1.1.10). Catalysed by amino-acid racemase: ECR091_17340.
  D-Serine <=> Pyruvate. D-Serine <=> Pyruvate + Ammonia (R00221, EC 4.3.1.18). Catalysed by D-serine dehydratase: ECR091_00330.
  L-Serine <=> Dehydroalanine. L-Serine <=> Dehydroalanine + H2O (R00590, EC 4.3.1.17). Catalysed by L-serine dehydratase: ECR091_12690, ECR091_17140.
  L-Serine <=> L-Cysteine. L-Serine + Hydrogen sulfide <=> L-Cysteine + H2O (R00891, EC 4.2.1.22). Catalysed by cystathionine beta-synthase: ECR091_09100.
  L-Serine <=> 5,10-Methylenetetrahydromethanopterin. L-Serine + 5,6,7,8-Tetrahydromethanopterin <=> 5,10-Methylenetetrahydromethanopterin + Glycine + H2O (R09099, EC 2.1.2.1). Catalysed by glycine hydroxymethyltransferase: ECR091_15935.
  D-Glycerate <=> 2-Hydroxy-3-oxopropanoate. D-Glycerate + NAD+ <=> 2-Hydroxy-3-oxopropanoate + NADH + H+ (R01745, EC 1.1.1.60). Catalysed by 2-hydroxy-3-oxopropionate reductase: garR (ECR091_19080).
  D-Glycerate <=> 2-Hydroxy-3-oxopropanoate. D-Glycerate + NADP+ <=> 2-Hydroxy-3-oxopropanoate + NADPH + H+ (R01747, EC 1.1.1.60). Catalysed by 2-hydroxy-3-oxopropionate reductase: garR.
  Chitin <=> N-Acetyl-D-glucosamine. Chitin + H2O <=> N-Acetyl-D-glucosamine + Chitin (R01206, EC 3.2.1.14). Catalysed by chitinase: ECR091_07260, ECR091_08575.
  Chitin <=> Chitobiose. Chitin + H2O <=> Chitobiose + Chitin (R02334, EC 3.2.1.14). Catalysed by chitinase: ECR091_07260, ECR091_08575.
  Chitobiose <=> N-Acetyl-D-glucosamine. Chitobiose + H2O <=> 2 N-Acetyl-D-glucosamine (R00022, EC 3.2.1.52). Catalysed by beta-N-acetylhexosaminidase: ECR091_08290.
  Uroporphyrinogen I <=> Coproporphyrinogen I. Uroporphyrinogen I <=> Coproporphyrinogen I + 4 CO2 (R04972, EC 4.1.1.37). Catalysed by uroporphyrinogen decarboxylase: hemE.
  Heme <=> Heme O. Heme + H2O + trans,trans-Farnesyl diphosphate <=> Heme O + Diphosphate (R07411, EC 2.5.1.141). Catalysed by heme o synthase: ECR091_04955.
  Hydroxyproline <=> L-1-Pyrroline-3-hydroxy-5-carboxylate. Hydroxyproline + NAD+ <=> L-1-Pyrroline-3-hydroxy-5-carboxylate + NADH + H+ (R03291, EC 1.5.1.2). Catalysed by pyrroline-5-carboxylate reductase: ECR091_04705.
  Hydroxyproline <=> L-1-Pyrroline-3-hydroxy-5-carboxylate. Hydroxyproline + NADP+ <=> L-1-Pyrroline-3-hydroxy-5-carboxylate + NADPH + H+ (R03293, EC 1.5.1.2). Catalysed by pyrroline-5-carboxylate reductase: ECR091_04705.
  alpha-D-Ribose 1-phosphate <=> D-Ribose 5-phosphate (R01057, EC 5.4.2.2, 5.4.2.7). Catalysed by phosphoglucomutase: ECR091_06275; phosphopentomutase: ECR091_03220.
  UMP <=> UTP. UTP + H2O <=> UMP + Diphosphate (R00662, EC 3.6.1.9, 3.6.1.-). Catalysed by nucleoside triphosphate diphosphatase: mazG; nucleoside triphosphate pyrophosphatase: ECR091_19690; UTP pyrophosphatase: ECR091_18865.
  UMP <=> Uridine. UMP + H2O <=> Uridine + Orthophosphate (R00963, EC 3.1.3.5, 3.1.3.-). Catalysed by 5'-nucleotidase: ECR091_06210; 5'/3'-nucleotidase: surE; pyrimidine 5'-nucleotidase: ECR091_03170; 5'-nucleotidase / UDP-sugar diphosphatase: ushA.
  UMP <=> Uracil. UMP + Diphosphate <=> Uracil + 5-Phospho-alpha-D-ribose 1-diphosphate (R00966, EC 2.4.2.9). Catalysed by uracil phosphoribosyltransferase: upp (ECR091_15635).
  UMP <=> Uridine. UTP + Uridine <=> UDP + UMP (R00967). Catalysed by uridine kinase: ECR091_14150.
  UMP <=> Uridine. GTP + Uridine <=> GDP + UMP (R00968, EC 2.7.1.48). Catalysed by uridine kinase: ECR091_14150.
  UMP <=> Uridine. ITP + Uridine <=> IDP + UMP (R00970). Catalysed by uridine kinase: ECR091_14150.
  UMP <=> Uridine. dGTP + Uridine <=> dGDP + UMP (R01880). Catalysed by uridine kinase: ECR091_14150.
  UMP <=> Uridine. dTTP + Uridine <=> dTDP + UMP (R02097). Catalysed by uridine kinase: ECR091_14150.
  UMP <=> Uridine. dCTP + Uridine <=> dCDP + UMP (R02327). Catalysed by uridine kinase: ECR091_14150.
  UMP <=> Uridine. dUTP + Uridine <=> dUDP + UMP (R02332). Catalysed by uridine kinase: ECR091_14150.
  UMP <=> Uracil. UMP + H2O <=> Uracil + D-Ribose 5-phosphate (R12955, EC 3.2.2.10). Catalysed by pyrimidine/purine-5'-nucleotide nucleosidase: ECR091_17130.
  Riboflavin <=> FMN. FMN + H2O <=> Riboflavin + Orthophosphate (R00548, EC 3.1.3.102, 3.1.3.2). Catalysed by acid phosphatase (class B): ECR091_01745; FMN hydrolase / 5-amino-6-(5-phospho-D-ribitylamino)uracil phosphatase: ECR091_07015; FMN hydrolase / 5-amino-6-(5-phospho-D-ribitylamino)uracil phosphatase: ECR091_01110.
  Thiamin diphosphate <=> Thiamin monophosphate. Thiamin diphosphate + H2O <=> Thiamin monophosphate + Orthophosphate (R00615, EC 3.6.1.-). Catalysed by ribosome biogenesis GTPase / thiamine phosphate phosphatase: ECR091_02200.
  Thiamin diphosphate <=> Thiamin triphosphate. Thiamin diphosphate + ADP <=> Thiamin triphosphate + AMP (R11319, EC 2.7.4.3). Catalysed by adenylate kinase: adk.
  Inositol 1-phosphate <=> myo-Inositol. Inositol 1-phosphate + H2O <=> myo-Inositol + Orthophosphate (R01185, EC 3.1.3.25). Catalysed by myo-inositol-1(or 4)-monophosphatase: ECR091_15905.
  Menaquinone <=> Menaquinol. Menaquinone + H+ + NADH <=> Menaquinol + NAD+ (R02964, EC 1.6.5.2). Catalysed by NAD(P)H dehydrogenase (quinone): ECR091_07800; NAD(P)H dehydrogenase (quinone): ECR091_02435.
  2-Polyprenyl-6-methoxyphenol <=> 2-Polyprenyl-6-methoxy-1,4-benzoquinone. 2-Polyprenyl-6-methoxyphenol + Oxygen <=> 2-Polyprenyl-6-methoxy-1,4-benzoquinone + H2O (R08773, EC 1.14.13.-). Catalysed by 2-octaprenyl-6-methoxyphenol hydroxylase: ECR091_17770.
  2-Polyprenyl-6-methoxy-1,4-benzoquinone <=> 2-Polyprenyl-3-methyl-6-methoxy-1,4-benzoquinone. 2-Polyprenyl-6-methoxy-1,4-benzoquinone + S-Adenosyl-L-methionine <=> 2-Polyprenyl-3-methyl-6-methoxy-1,4-benzoquinone + S-Adenosyl-L-homocysteine (R08774). Catalysed by demethylmenaquinone methyltransferase / 2-methoxy-6-polyprenyl-1,4-benzoquinol methylase: ubiE.
  2-Polyprenyl-3-methyl-6-methoxy-1,4-benzoquinone <=> 2-Polyprenyl-3-methyl-5-hydroxy-6-methoxy-1,4-benzoquinone. 2-Polyprenyl-3-methyl-6-methoxy-1,4-benzoquinone + Reduced acceptor + Oxygen <=> 2-Polyprenyl-3-methyl-5-hydroxy-6-methoxy-1,4-benzoquinone + Acceptor + H2O (R08775, EC 1.14.13.-). Catalysed by 3-demethoxyubiquinol 3-hydroxylase: ubiF.
  Links Ubiquinol and Ubiquinone. 2 Ubiquinol + Oxygen + 4 H+ <=> 2 Ubiquinone + 2 H2O + 4 H+ (R11325, EC 7.1.1.7). Catalysed by cytochrome bd ubiquinol oxidase subunit I: ECR091_06415, ubiquinol; cytochrome bd ubiquinol oxidase subunit II: ECR091_06420, ECR091_11235, ECR091_17460.
  Links Ubiquinol and Ubiquinone. 2 Ubiquinol + Oxygen + 8 H+ <=> 2 Ubiquinone + 2 H2O + 8 H+ (R11335, EC 7.1.1.3). Catalysed by cytochrome o ubiquinol oxidase subunit II: ECR091_04975; cytochrome o ubiquinol oxidase subunit I: ECR091_04970.
  L-Homocysteine <=> L-Methionine. S-Methyl-L-methionine + L-Homocysteine <=> 2 L-Methionine (R11063, EC 2.1.1.10). Catalysed by homocysteine S-methyltransferase: ECR091_04595.
  meso-2,6-Diaminoheptanedioate <=> UDP-N-acetylmuramoyl-L-alanyl-gamma-D-glutamyl-meso-2,6-diaminopimelate. ATP + UDP-N-acetylmuramoyl-L-alanyl-D-glutamate + meso-2,6-Diaminoheptanedioate <=> ADP + Orthophosphate + UDP-N-acetylmuramoyl-L-alanyl-gamma-D-glutamyl-meso-2,6-diaminopimelate (R02788, EC 6.3.2.13). Catalysed by UDP-N-acetylmuramoyl-L-alanyl-D-glutamate--2,6-diaminopimelate ligase: murE (ECR091_03620).
  UDP-N-acetylmuramoyl-L-alanyl-gamma-D-glutamyl-meso-2,6-diaminopimelate <=> UDP-N-acetylmuramoyl-L-alanyl-D-glutamyl-6-carboxy-L-lysyl-D-alanyl-D-alanine. ATP + UDP-N-acetylmuramoyl-L-alanyl-gamma-D-glutamyl-meso-2,6-diaminopimelate + D-Alanyl-D-alanine <=> ADP + Orthophosphate + UDP-N-acetylmuramoyl-L-alanyl-D-glutamyl-6-carboxy-L-lysyl-D-alanyl-D-alanine (R04617, EC 6.3.2.10). Catalysed by UDP-N-acetylmuramoyl-tripeptide--D-alanyl-D-alanine ligase: murF (ECR091_03625).
  UDP-N-acetylmuramoyl-L-alanyl-D-glutamyl-6-carboxy-L-lysyl-D-alanyl-D-alanine <=> Undecaprenyl-diphospho-N-acetylmuramoyl-L-alanyl-D-glutamyl-meso-2,6-diaminopimeloyl-D-alanyl-D-alanine. UDP-N-acetylmuramoyl-L-alanyl-D-glutamyl-6-carboxy-L-lysyl-D-alanyl-D-alanine + di-trans,poly-cis-Undecaprenyl phosphate <=> UMP + Undecaprenyl-diphospho-N-acetylmuramoyl-L-alanyl-D-glutamyl-meso-2,6-diaminopimeloyl-D-alanyl-D-alanine (R05630, EC 2.7.8.13). Catalysed by phospho-N-acetylmuramoyl-pentapeptide-transferase: mraY (ECR091_03630).
  Undecaprenyl-diphospho-N-acetylmuramoyl-L-alanyl-D-glutamyl-meso-2,6-diaminopimeloyl-D-alanyl-D-alanine <=> Undecaprenyl-diphospho-N-acetylmuramoyl-(N-acetylglucosamine)-L-alanyl-D-glutamyl-meso-2,6-diaminopimeloyl-D-alanyl-D-alanine. Undecaprenyl-diphospho-N-acetylmuramoyl-L-alanyl-D-glutamyl-meso-2,6-diaminopimeloyl-D-alanyl-D-alanine + UDP-N-acetyl-alpha-D-glucosamine <=> Undecaprenyl-diphospho-N-acetylmuramoyl-(N-acetylglucosamine)-L-alanyl-D-glutamyl-meso-2,6-diaminopimeloyl-D-alanyl-D-alanine + UDP (R05032, EC 2.4.1.227). Catalysed by UDP-N-acetylglucosamine--N-acetylmuramyl-(pentapeptide) pyrophosphoryl-undecaprenol N-acetylglucosamine transferase: murG (ECR091_03645).
  UDP-glucose <=> D-Glucose 1-phosphate. UDP-glucose + H2O <=> UMP + D-Glucose 1-phosphate (R00287, EC 3.6.1.9). Catalysed by nucleoside triphosphate diphosphatase: mazG.
  Sucrose <=> D-Glucose + D-Fructose. Sucrose + H2O <=> D-Fructose + D-Glucose (R00801, EC 3.2.1.20, 3.2.1.26). Catalysed by alpha-glucosidase: ECR091_04780, ECR091_06895; beta-fructofuranosidase: ECR091_10800.
  alpha,alpha-Trehalose <=> D-Glucose. alpha,alpha-Trehalose + H2O <=> 2 D-Glucose (R00010, EC 3.2.1.28). Catalysed by alpha,alpha-trehalase: treA (ECR091_12555), treF (ECR091_20865).
  UDP-glucose <=> alpha,alpha'-Trehalose 6-phosphate. UDP-glucose + alpha-D-Glucose 6-phosphate <=> UDP + alpha,alpha'-Trehalose 6-phosphate (R02737, EC 2.4.1.15). Catalysed by trehalose 6-phosphate synthase: ECR091_13140.
  alpha,alpha'-Trehalose 6-phosphate <=> D-Glucose. H2O + alpha,alpha'-Trehalose 6-phosphate <=> D-Glucose + D-Glucose 6-phosphate (R00837, EC 3.2.1.122, 3.2.1.93). Catalysed by trehalose-6-phosphate hydrolase: ECR091_02610; maltose-6'-phosphate glucosidase: ECR091_00315, ECR091_15835.
  alpha,alpha'-Trehalose 6-phosphate <=> alpha,alpha-Trehalose. alpha,alpha'-Trehalose 6-phosphate + H2O <=> alpha,alpha-Trehalose + Orthophosphate (R02778, EC 3.1.3.12). Catalysed by trehalose 6-phosphate phosphatase: ECR091_13145.
  UDP-glucose <=> Cellulose. UDP-glucose + Cellulose <=> UDP + Cellulose (R02889, EC 2.4.1.12). Catalysed by cellulose synthase (UDP-forming): bcsA (ECR091_20955).
  Cellobiose <=> D-Glucose. Cellobiose + H2O <=> 2 D-Glucose (R00306, EC 3.2.1.21). Catalysed by beta-glucosidase: ECR091_14465.
  Cellodextrin <=> Cellobiose. Cellodextrin + (n-2) H2O <=> (n-2) D-Glucose + Cellobiose (R02887, EC 3.2.1.21). Catalysed by beta-glucosidase: ECR091_14465.
  beta-D-Glucoside <=> D-Glucose. beta-D-Glucoside + H2O <=> D-Glucose + ROH (R03527, EC 3.2.1.21). Catalysed by beta-glucosidase: ECR091_14465.
  D-Glucarate <=> 5-Dehydro-4-deoxy-D-glucarate. D-Glucarate <=> 5-Dehydro-4-deoxy-D-glucarate + H2O (R02752, EC 4.2.1.40). Catalysed by glucarate dehydratase: gudD (ECR091_17085).
  5-Dehydro-4-deoxy-D-glucarate <=> 2-Hydroxy-3-oxopropanoate. 5-Dehydro-4-deoxy-D-glucarate <=> Pyruvate + 2-Hydroxy-3-oxopropanoate (R02754, EC 4.1.2.20). Catalysed by 2-dehydro-3-deoxyglucarate aldolase: ECR091_19085.
  D-Glucarate <=> 2-Dehydro-3-deoxy-D-glucarate. D-Glucarate <=> 2-Dehydro-3-deoxy-D-glucarate + H2O (R08056, EC 4.2.1.40). Catalysed by glucarate dehydratase: gudD.
